AGORA2 Escherichia coli KTE104: Glutathione metabolism
Organism: Escherichia coli KTE104
12 reactions and 21 genes.

1. Alanyl Aminopeptidase (Cys-Gly) (AMPTASECG), EC 3.4.11.1, 3.4.11.2, 3.4.11.23, 3.4.13.-, 3.4.13.18
   L-cysteinylglycine + Water -> L-cysteine + Glycine  (cytosol)
   Genes: (WP_001018194.1 or WI5_RS16955) or WI5_RS02070 or WI5_RS12415 or WI5_RS20700 or WI5_RS04700 or WI5_RS21420 or (WI5_RS11635 or WP_000133524.1) or (WI5_RS21420 or WI5_RS01660)
   Rhea 28786; KEGG R00899; MetaNetX MNXR95828

2. Gamma-Glutamylcysteine Synthetase (GLUCYS), EC 6.3.2.2
   ATP + L-cysteine + L-glutamate -> ADP + gamma-L-Glutamyl-L-cysteine + proton + hydrogenphosphate  (cytosol)
   Genes: WP_000611781.1 or WI5_RS11030
   Rhea 13288; KEGG R00894; MetaNetX MNXR100074

3. Glutathione Synthetase (GTHS), EC 6.3.2.3
   ATP + gamma-L-Glutamyl-L-cysteine + Glycine -> ADP + Reduced glutathione + proton + hydrogenphosphate  (cytosol)
   Genes: WI5_RS09735
   Rhea 13560; KEGG R00497; MetaNetX MNXR100450

4. Glutathione: 15-HPETE oxidoreductase (GOR)
   15(S)-HPETE(1-) + 2 Reduced glutathione <-> Oxidized glutathione + Water + (15S)-15-Hydroxy-5,8,11-cis-13-trans-eicosatetraenoate  (cytosol)
   Genes: WP_001154199.1 or WI5_RS16375

5. glutathione disulfide reductase (GTHRD), EC 1.8.1.7
   2 Reduced glutathione + Nicotinamide adenine dinucleotide phosphate <-> Oxidized glutathione + proton + Nicotinamide adenine dinucleotide phosphate - reduced  (cytosol)
   Genes: WI5_RS06675
   MetaNetX MNXR2826

6. Glutathione Peroxidase (GTHP), EC 1.11.1.9
   2 Reduced glutathione + Hydrogen peroxide -> Oxidized glutathione + 2 Water  (cytosol)
   Genes: (WI5_RS16375 or WP_001154199.1) or (WI5_RS16375 or WP_001154199.1)
   MetaNetX MNXR2828

7. Glutathione:poly(4-glutamyl-cysteinyl)glycine 4-glutamylcysteinyltransferase (PGCGGCT)
   (gamma-Glutamylcysteine)n-glycine + Reduced glutathione <-> [Glu(-Cys)]n+1-Gly + Glycine  (cytosol)
   Genes: WP_000595130.1

8. 5-Oxoproline Amidohydrolase (ATP-Hydrolysing) (Ir) (OPAHir), EC 3.5.2.9
   5-oxoprolinate + ATP + 2 Water -> ADP + L-glutamate + proton + hydrogenphosphate  (cytosol)
   Genes: WI5_RS09780 or WP_000105562.1
   MetaNetX MNXR33124

9. (5-Glutamyl)-peptide:amino-acid 5-glutamyltransferase (5GLUP5T1), EC 2.3.2.2
   L-3-Cyanoalanine + L-glutamate + proton <-> gamma-Glutamyl-beta-cyanoalanine + Water  (cytosol)
   Genes: WI5_RS06975
   MetaNetX MNXR74185

10. (5-Glutamyl)-peptide:amino-acid 5-glutamyltransferase (5GLUP5T2), EC 2.3.2.2
   L-3-Cyanoalanine + L-glutamate + 2 proton -> gamma-Glutamyl-3-aminopropiononitrile + Carbon dioxide + Water  (cytosol)
   Genes: WI5_RS06975
   MetaNetX MNXR79647

11. Gamma-glutamyltransferase (GGTA), EC 2.3.2.2
   L-cysteinylglycine + L-glutamate -> Reduced glutathione + Water  (cytosol)
   Genes: WI5_RS06975
   MetaNetX MNXR31648

12. trypanothione:hydroperoxide oxidoreductase (TPTHOR)
   N1,N8-Bis(glutathionyl)spermidine + Hydroperoxide <-> Water + ROH + Trypanothione disulfide  (cytosol)
   Genes: WP_001068682.1

Genes: WI5_RS06975, WP_001018194.1, WI5_RS16955, WI5_RS02070, WI5_RS12415, WI5_RS20700, WI5_RS04700, WI5_RS21420, WI5_RS11635, WP_000133524.1, WI5_RS01660, WP_000611781.1, WI5_RS11030, WP_001154199.1, WI5_RS16375, WI5_RS06675, WI5_RS09735, WI5_RS09780, WP_000105562.1, WP_000595130.1, WP_001068682.1